Glycolysis / Gluconeogenesis in Halobacillus halophilus (strain ATCC 35676 / DSM 2266 / JCM 20832 / NBRC 102448/ NCIMB 2269)
Subsystem of Path2Models BMID000000142604, a genome-scale metabolic model of Halobacillus halophilus (strain ATCC 35676 / DSM 2266 / JCM 20832 / NBRC 102448/ NCIMB 2269). It holds 43 reactions and 50 genes.
The model assigns no subsystems; reactions are grouped by the KEGG pathway of their KEGG reaction, so a group may be only a fragment of its pathway. Arrows are two-way because the pipeline did not curate directions.

- D-fructofuranose 1,6-bisphosphate(4-) <=> D-glyceraldehyde 3-phosphate + glycerone phosphate in the intracellular. D-fructose-1,6-bisphosphate D-glyceraldehyde-3-phosphate-lyase (glycerone-phosphate-forming) (EC 4.1.2.13), encoded by HBHAL_4117 or HBHAL_4630.
- H(+) + NADH(2-) + 3-phosphonato-D-glyceroyl phosphate(4-) <=> D-glyceraldehyde 3-phosphate + NAD(+) + phosphate in the intracellular. D-glyceraldehyde-3-phosphate:NAD+ oxidoreductase (phosphorylating) (EC 1.2.1.12, 1.2.1.13, 1.2.1.59), encoded by HBHAL_3749 or HBHAL_4005.
- glycerone phosphate <=> D-glyceraldehyde 3-phosphate in the intracellular. D-glyceraldehyde-3-phosphate aldose-ketose-isomerase (EC 5.3.1.1), encoded by HBHAL_4003.
- H(+) + 3-phosphonato-D-glyceroyl phosphate(4-) + NADPH <=> NADP(+) + D-glyceraldehyde 3-phosphate + phosphate in the intracellular. D-glyceraldehyde-3-phosphate:NADP+ oxidoreductase (phosphorylating) (EC 1.2.1.13, 1.2.1.59), encoded by HBHAL_3749 or HBHAL_4005.
- H2O + NADP(+) + acetaldehyde <=> 2 H(+) + acetate + NADPH in the intracellular. Acetaldehyde:NADP+ oxidoreductase (EC 1.2.1.3, 1.2.1.4, 1.2.1.5), encoded by HBHAL_1905.
- H2O + acetaldehyde + NAD(+) <=> 2 H(+) + NADH(2-) + acetate in the intracellular. Acetaldehyde:NAD+ oxidoreductase (EC 1.17.1.4, 1.2.1.18, 1.2.1.19, 1.2.1.21, 1.2.1.22, 1.2.1.24, 1.2.1.28, 1.2.1.3, 1.2.1.31, 1.2.1.32, 1.2.1.36, 1.2.1.39, 1.2.1.41, 1.2.1.46, 1.2.1.47, 1.2.1.48, 1.2.1.5, 1.2.1.69, 1.2.1.8, 1.5.1.12), encoded by HBHAL_1905.
- diphosphate(3-) + AMP + acetyl-CoA(4-) <=> CoA + acetate + ATP in the intracellular. Acetate:CoA ligase (AMP-forming) (EC 6.2.1.1), encoded by HBHAL_1028 or HBHAL_1873 or HBHAL_3170.
- CoA + acetate + ATP <=> acetyl-CoA(4-) + ADP + phosphate in the intracellular. Acetate:CoA ligase (ADP-forming) (EC 6.2.1.13), encoded by HBHAL_1028 or HBHAL_1873 or HBHAL_3170.
- dihydrolipoylprotein + acetyl-CoA(4-) <=> CoA + [Dihydrolipoyllysine-residue acetyltransferase] S-acetyldihydrolipoyllysine in the intracellular. acetyl-CoA:enzyme N6-(dihydrolipoyl)lysine S-acetyltransferase (EC 2.3.1.12), encoded by HBHAL_2373 or HBHAL_2810 or HBHAL_2371 or HBHAL_2372 or HBHAL_2808 or HBHAL_2809 or HBHAL_2811 or HBHAL_3457.
- H(+) + [Dihydrolipoyllysine-residue acetyltransferase] S-acetyldihydrolipoyllysine + Thiamine diphosphate <=> 2-Hydroxyethyl-ThPP + Enzyme N6-(lipoyl)lysine in the intracellular. R03270 (EC 1.2.4.1), encoded by HBHAL_2371 or HBHAL_2372 or HBHAL_2808 or HBHAL_2809 or HBHAL_2373 or HBHAL_2810 or HBHAL_2811 or HBHAL_3457.
- H(+) + H(+) + pyruvate + Thiamine diphosphate <=> CO(2) + 2-Hydroxyethyl-ThPP in the intracellular. pyruvate:thiamin diphosphate acetaldehydetransferase (decarboxylating) (EC 1.2.4.1, 2.2.1.6, 4.1.1.1), encoded by HBHAL_2371 or HBHAL_2372 or HBHAL_2808 or HBHAL_2809 or HBHAL_1224 or HBHAL_1904 or HBHAL_2570 or HBHAL_2571 or HBHAL_2373 or HBHAL_2810 or HBHAL_2811 or HBHAL_3457.
- CO(2) + ADP + phosphoenolpyruvate <=> ATP + oxaloacetate in the intracellular. ATP:oxaloacetate carboxy-lyase (transphosphorylating;phosphoenolpyruvate-forming) (EC 4.1.1.49), encoded by HBHAL_3855 or HBHAL_1767.
- H(+) + oxaloacetate + GTP <=> CO(2) + GDP(2-) + phosphoenolpyruvate in the intracellular. GTP:oxaloacetate carboxy-lyase (adding GTP;phosphoenolpyruvate-forming) (EC 4.1.1.32), encoded by HBHAL_1767 or HBHAL_3855.
- H(+) + CO(2) + reduced ferredoxin + acetyl-CoA(4-) <=> CoA + oxidized ferredoxin + pyruvate in the intracellular. pyruvate:ferredoxin 2-oxidoreductase (CoA-acetylating) (EC 1.2.7.-, 1.2.7.1), encoded by HBHAL_2371 or HBHAL_2372 or HBHAL_2373 or HBHAL_2808 or HBHAL_2809 or HBHAL_2810 or HBHAL_2811 or HBHAL_2972 or HBHAL_3457.
- H(+) + NADH(2-) + pyruvate <=> (S)-lactate + NAD(+) in the intracellular. (S)-Lactate:NAD+ oxidoreductase (EC 1.1.1.27), encoded by HBHAL_3524 or HBHAL_4261.
- H(+) + NADH(2-) + acetaldehyde <=> ethanol + NAD(+) in the intracellular. ethanol:NAD+ oxidoreductase (EC 1.1.1.1, 1.1.1.6, 1.1.1.71, 1.1.1.78), encoded by HBHAL_1575 or HBHAL_2971.
- H(+) + NADPH + acetaldehyde <=> ethanol + NADP(+) in the intracellular. Ethanol:NADP+ oxidoreductase (EC 1.1.1.1, 1.1.1.184, 1.1.1.191, 1.1.1.2, 1.1.1.21, 1.1.1.215, 1.1.1.263, 1.1.1.265, 1.1.1.283, 1.1.1.71, 1.1.1.72, 1.1.1.79, 1.1.1.91), encoded by HBHAL_1575 or HBHAL_2971.
- 2 H(+) + 2 ferrocytochrome c + acetaldehyde <=> 2 ferricytochrome c + ethanol in the intracellular. ethanol:cytochrome c oxidoreductase (EC 1.1.2.8), encoded by HBHAL_1575 or HBHAL_2971.
- 2 H(+) + 2 a reduced cytochrome cL + acetaldehyde <=> ethanol + 2 Cytochrome cL in the intracellular. ethanol:cytochrome c oxidoreductase (EC 1.1.2.7), encoded by HBHAL_1575 or HBHAL_2971.
- H(+) + NADH(2-) + Enzyme N6-(lipoyl)lysine <=> dihydrolipoylprotein + NAD(+) in the intracellular. enzyme N6-(dihydrolipoyl)lysine:NAD+ oxidoreductase (EC 1.8.1.4), encoded by HBHAL_2811 or HBHAL_3457 or HBHAL_2096 or HBHAL_2097 or HBHAL_3454 or HBHAL_3455 or HBHAL_3456 or HBHAL_2371 or HBHAL_2372 or HBHAL_2373 or HBHAL_2808 or HBHAL_2809 or HBHAL_2810.
- pyruvate + ATP <=> H(+) + ADP + phosphoenolpyruvate in the intracellular. ATP:pyruvate 2-O-phosphotransferase (EC 2.7.1.40), encoded by HBHAL_3762 or HBHAL_3281.
- H2O + phosphoenolpyruvate <=> 2-phospho-D-glycerate in the intracellular. 2-phospho-D-glycerate hydro-lyase (phosphoenolpyruvate-forming) (EC 4.2.1.11), encoded by HBHAL_4001.
- 3-phospho-D-glycerate <=> 2-phospho-D-glycerate in the intracellular. 2-Phospho-D-glycerate 2,3-phosphomutase (EC 5.4.2.1, 5.4.2.4), encoded by HBHAL_3203 or HBHAL_4002 or HBHAL_4357.
- H(+) + CO(2) + phosphoenolpyruvate + IDP <=> ITP(3-) + oxaloacetate in the intracellular. ITP:oxaloacetate carboxy-lyase (adding ITP; phosphoenolpyruvate-forming) (EC 4.1.1.32, 4.1.1.49), encoded by HBHAL_1767 or HBHAL_3855.
- H(+) + D-fructofuranose 1,6-bisphosphate(4-) + ADP <=> ATP + beta-D-fructofuranose 6-phosphate(2-) in the intracellular. ATP:D-fructose-6-phosphate 1-phosphotransferase (EC 2.7.1.11), encoded by HBHAL_2463 or HBHAL_3763 or HBHAL_2602 or HBHAL_3915.
- H2O + D-fructofuranose 1,6-bisphosphate(4-) <=> beta-D-fructofuranose 6-phosphate(2-) + phosphate in the intracellular. D-Fructose-1,6-bisphosphate 1-phosphohydrolase (EC 3.1.3.11), encoded by HBHAL_2602 or HBHAL_3915 or HBHAL_2463 or HBHAL_3763.
- beta-D-fructofuranose 6-phosphate(2-) <=> alpha-D-glucose 6-phosphate(2-) in the intracellular. alpha-D-Glucose 6-phosphate ketol-isomerase (EC 5.3.1.9), encoded by HBHAL_3883.
- 2 H(+) + alpha-D-glucose 6-phosphate(2-) + Protein histidine <=> D-glucopyranose + Protein N(pi)-phospho-L-histidine in the intracellular. Protein-N(pai)-phosphohistidine:sugar N(pai)-phosphotransferase (EC 2.7.1.69), encoded by HBHAL_4784.
- 2 H(+) + arbutin 6-phosphate + Protein histidine <=> hydroquinone O-beta-D-glucopyranoside + Protein N(pi)-phospho-L-histidine in the intracellular. Protein-N(pai)-phosphohistidine:sugar N(pai)-phosphotransferase (EC 2.7.1.69), encoded by HBHAL_4784.
- 2 H(+) + salicin-6-phosphate + Protein histidine <=> salicin + Protein N(pi)-phospho-L-histidine in the intracellular. Protein-N(pai)-phosphohistidine:sugar N(pai)-phosphotransferase (EC 2.7.1.69), encoded by HBHAL_4784.
- alpha-D-glucose 6-phosphate(2-) <=> alpha-D-glucose 1-phosphate(2-) in the intracellular. alpha-D-Glucose 1-phosphate 1,6-phosphomutase (EC 5.4.2.10, 5.4.2.2, 5.4.2.5, 5.4.2.6, 5.4.2.8), encoded by HBHAL_4494.
- alpha-D-glucose 6-phosphate(2-) <=> beta-D-glucose 6-phosphate(2-) in the intracellular. alpha-D-Glucose 6-phosphate ketol-isomerase (EC 5.1.3.15, 5.3.1.9), encoded by HBHAL_3883.
- beta-D-fructofuranose 6-phosphate(2-) <=> beta-D-glucose 6-phosphate(2-) in the intracellular. D-glucose-6-phosphate aldose-ketose-isomerase (EC 5.3.1.9), encoded by HBHAL_3883.
- H(+) + beta-D-glucose 6-phosphate(2-) + ADP <=> beta-D-glucose + ATP in the intracellular. ATP:beta-D-glucose 6-phosphotransferase (EC 2.7.1.1, 2.7.1.2), encoded by HBHAL_3519 or HBHAL_4542.
- beta-D-glucose <=> alpha-D-glucose in the intracellular. D-glucose 1-epimerase (EC 5.1.3.3), encoded by HBHAL_1959.
- H(+) + alpha-D-glucose 6-phosphate(2-) + ADP <=> ATP + alpha-D-glucose in the intracellular. ATP:alpha-D-glucose 6-phosphotransferase (EC 2.7.1.1, 2.7.1.2), encoded by HBHAL_3519 or HBHAL_4542.
- H2O + alpha-D-glucose 6-phosphate(2-) <=> phosphate + alpha-D-glucose in the intracellular. alpha-D-Glucose 6-phosphate phosphohydrolase (EC 3.1.3.9), encoded by HBHAL_3519 or HBHAL_4542.
- an oligophosphate + alpha-D-glucose <=> an oligophosphate + alpha-D-glucose 6-phosphate(2-) in the intracellular. Polyphosphate:D-glucose 6-phosphotransferase (EC 2.7.1.63), encoded by HBHAL_3519 or HBHAL_4542.
- beta-D-glucose + an oligophosphate <=> an oligophosphate + beta-D-glucose 6-phosphate(2-) in the intracellular. Polyphosphate:D-glucose 6-phosphotransferase (EC 2.7.1.63), encoded by HBHAL_3519 or HBHAL_4542.
- H(+) + AMP + beta-D-glucose 6-phosphate(2-) <=> beta-D-glucose + ADP in the intracellular. ADP:D-glucose 6-phosphotransferase (EC 2.7.1.147), encoded by HBHAL_3519 or HBHAL_4542.
- H(+) + AMP + alpha-D-glucose 6-phosphate(2-) <=> ADP + alpha-D-glucose in the intracellular. ADP:D-glucose 6-phosphotransferase (EC 2.7.1.147), encoded by HBHAL_3519 or HBHAL_4542.
- H(+) + AMP + D-fructofuranose 1,6-bisphosphate(4-) <=> ADP + beta-D-fructofuranose 6-phosphate(2-) in the intracellular. ADP:D-fructose-6-phosphate 1-phosphotransferase (EC 2.7.1.146), encoded by HBHAL_2463 or HBHAL_2602 or HBHAL_3763 or HBHAL_3915.
- 3-phosphonato-D-glyceroyl phosphate(4-) + ADP <=> 3-phospho-D-glycerate + ATP in the intracellular. ATP:3-phospho-D-glycerate 1-phosphotransferase (EC 2.7.2.3), encoded by HBHAL_4004.

Genes: HBHAL_4117, HBHAL_4630, HBHAL_1905, HBHAL_1575, HBHAL_2971, HBHAL_2371, HBHAL_2372, HBHAL_2808, HBHAL_2809, HBHAL_1224, HBHAL_1904, HBHAL_2570, HBHAL_2571, HBHAL_2373, HBHAL_2810, HBHAL_2811, HBHAL_3457, HBHAL_3524, HBHAL_4261, HBHAL_3762, HBHAL_3281, HBHAL_4001, HBHAL_3203, HBHAL_4002, HBHAL_4357, HBHAL_3749, HBHAL_4005, HBHAL_4003, HBHAL_2463, HBHAL_3763, HBHAL_2602, HBHAL_3915, HBHAL_4784, HBHAL_3883, HBHAL_4494, HBHAL_3519, HBHAL_4542, HBHAL_1959, HBHAL_2096, HBHAL_2097, HBHAL_3454, HBHAL_3455, HBHAL_3456, HBHAL_4004, HBHAL_3855, HBHAL_1767, HBHAL_1028, HBHAL_1873, HBHAL_3170, HBHAL_2972